model_r8 (LabFisUFV/lista-GEM): Fatty acid degradation
Organism: an organism or community that the file does not name
60 reactions and 18 genes.
The model file names no subsystems; reactions are grouped by the subsystem or pathway that their identifiers have in BiGG, VMH, KEGG or MetaCyc, so a group may be only a fragment of its pathway.

reaction | equation | compartment | EC | gene rule | PMID
r_0100: acetyl-CoA C-acyltransferase (palmitoyl-CoA) | 3-oxooctadecanoyl-CoA + CoA => acetyl-CoA + palmitoyl-CoA | peroxisome | 2.3.1.16 | ODQ70042.1 or ODQ73140.1 or ODQ74452.1 or ODQ76795.1 | -
r_0123: acyl-CoA oxidase (hexadecanoyl-CoA) | oxygen + palmitoyl-CoA => hexadec-2-enoyl-CoA + hydrogen peroxide | peroxisome | 1.3.3.6 | ODQ73567.1 | -
r_0101: acetyl-CoA C-acyltransferase (tetracosanoyl-CoA) | 3-oxohexacosanoyl-CoA + CoA => acetyl-CoA + tetracosanoyl-CoA | peroxisome | 2.3.1.16 | ODQ70042.1 or ODQ73140.1 or ODQ74452.1 or ODQ76795.1 | -
r_2241: acyl-CoA oxidase (tetracosanoyl-CoA) | oxygen + tetracosanoyl-CoA => hydrogen peroxide + trans-tetracos-2-enoyl-CoA | peroxisome | 1.3.3.6 | ODQ73567.1 | -
r_0102: acetyl-CoA C-acyltransferase (myristoyl-CoA) | 3-oxopalmitoyl-CoA + CoA => acetyl-CoA + myristoyl-CoA | peroxisome | 2.3.1.16 | ODQ70042.1 or ODQ73140.1 or ODQ74452.1 or ODQ76795.1 | -
r_0125: acyl-CoA oxidase (tetradecanoyl-CoA) | myristoyl-CoA + oxygen => hydrogen peroxide + trans-tetradec-2-enoyl-CoA | peroxisome | 1.3.3.6 | ODQ73567.1 | -
r_0103: acetyl-CoA C-acetyltransferase | 2 acetyl-CoA => acetoacetyl-CoA + CoA | cytoplasm | 2.3.1.9 | ODQ70042.1 or ODQ73140.1 or ODQ74452.1 or ODQ76795.1 | -
r_0104: acetyl-CoA C-acetyltransferase | 2 acetyl-CoA => acetoacetyl-CoA + CoA | mitochondrion | 2.3.1.9 | ODQ70042.1 or ODQ73140.1 or ODQ74452.1 or ODQ76795.1 | -
r_0105: acetyl-CoA C-acyltransferase (lauroyl-CoA) | 3-oxotetradecanoyl-CoA + CoA => acetyl-CoA + lauroyl-CoA | peroxisome | 2.3.1.16 | ODQ70042.1 or ODQ73140.1 or ODQ74452.1 or ODQ76795.1 | -
r_0121: acyl-CoA oxidase (dodecanoyl-CoA) | lauroyl-CoA + oxygen => hydrogen peroxide + trans-dodec-2-enoyl-CoA | peroxisome | 1.3.3.6 | ODQ73567.1 | -
r_0106: acetyl-CoA C-acyltransferase (octanoyl-CoA) | 3-oxodecanoyl-CoA + CoA => acetyl-CoA + octanoyl-CoA | peroxisome | 2.3.1.16 | ODQ70042.1 or ODQ73140.1 or ODQ74452.1 or ODQ76795.1 | -
r_2238: acyl-CoA oxidase (octanoyl-CoA) | octanoyl-CoA + oxygen => hydrogen peroxide + trans-oct-2-enoyl-CoA | peroxisome | 1.3.3.6 | ODQ73567.1 | -
r_0107: acetyl-CoA C-acyltransferase (decanoyl-CoA) | 3-oxolauroyl-CoA + CoA => acetyl-CoA + decanoyl-CoA | peroxisome | 2.3.1.16 | ODQ70042.1 or ODQ73140.1 or ODQ74452.1 or ODQ76795.1 | -
r_0120: acyl-CoA oxidase (decanoyl-CoA) | decanoyl-CoA + oxygen => hydrogen peroxide + trans-dec-2-enoyl-CoA | peroxisome | 1.3.3.6 | ODQ73567.1 | -
r_0122: acyl-CoA oxidase (hexacosanoyl-CoA) | hexacosanoyl-CoA + oxygen => hydrogen peroxide + trans-hexacos-2-enoyl-CoA | peroxisome | 1.3.3.6 | ODQ73567.1 | -
r_0165: mitochondrial alcohol dehydrogenase | acetaldehyde + H+ + NADH => ethanol + NAD | mitochondrion | 1.1.1.1 | ODQ68773.1 or ODQ69736.1 | -
r_0166: aldehyde dehydrogenase (2-methylbutanol, NAD) | 2-methylbutanal + H+ + NADH => 2-methylbutanol + NAD | cytoplasm | 1.1.1.-, 1.1.1.1, 1.1.1.284 | ODQ68773.1 or ODQ69736.1 or ODQ73546.1 | -
r_0167: aldehyde dehydrogenase (2-methylbutanol, NAD) | 2-methylbutanal + H+ + NADH => 2-methylbutanol + NAD | mitochondrion | 1.1.1.1 | ODQ68773.1 or ODQ69736.1 | -
r_0169: aldehyde dehydrogenase (2-phenylethanol, NAD) | H+ + NADH + phenylacetaldehyde => 2-phenylethanol + NAD | cytoplasm | 1.1.1.-, 1.1.1.1, 1.1.1.284 | ODQ68773.1 or ODQ69736.1 or ODQ73546.1 | -
r_0170: aldehyde dehydrogenase (2-phenylethanol, NAD) | H+ + NADH + phenylacetaldehyde => 2-phenylethanol + NAD | mitochondrion | 1.1.1.1 | ODQ68773.1 or ODQ69736.1 | -
r_0174: aldehyde dehydrogenase (acetylaldehyde, NAD) | acetaldehyde + H2O + NAD => acetate + 2 H+ + NADH | mitochondrion | 1.2.1.5 | ODQ69191.1 or ODQ69510.1 or ODQ70419.1 or ODQ71777.1 or ODQ72007.1 or ODQ73381.1 or ODQ75322.1 | -
r_0175: aldehyde dehydrogenase (acetylaldehyde, NADP) | acetaldehyde + H2O + NADP(+) => acetate + 2 H+ + NADPH | mitochondrion | 1.2.1.5 | ODQ69191.1 or ODQ69510.1 or ODQ70419.1 or ODQ71777.1 or ODQ72007.1 or ODQ73381.1 or ODQ75322.1 | -
r_0176: aldehyde dehydrogenase (indole-3-acetaldehyde, NAD) | H2O + indol-3-ylacetaldehyde + NAD => 2 H+ + indole-3-acetate + NADH | mitochondrion | 1.2.1.5 | ODQ69191.1 or ODQ69510.1 or ODQ70419.1 or ODQ71777.1 or ODQ72007.1 or ODQ73381.1 or ODQ75322.1 | -
r_0177: aldehyde dehydrogenase (indole-3-acetaldehyde, NADP) | H2O + indol-3-ylacetaldehyde + NADP(+) => 2 H+ + indole-3-acetate + NADPH | cytoplasm | 1.2.1.4 | ODQ69191.1 or ODQ69510.1 or ODQ70419.1 or ODQ72007.1 or ODQ73381.1 or ODQ75322.1 | -
r_0178: aldehyde dehydrogenase (indole-3-acetaldehyde, NADP) | H2O + indol-3-ylacetaldehyde + NADP(+) => 2 H+ + indole-3-acetate + NADPH | mitochondrion | 1.2.1.5 | ODQ69191.1 or ODQ69510.1 or ODQ70419.1 or ODQ71777.1 or ODQ72007.1 or ODQ73381.1 or ODQ75322.1 | -
r_0179: aldehyde dehydrogenase (isoamyl alcohol, NAD) | 3-methylbutanal + H+ + NADH => isoamylol + NAD | cytoplasm | 1.1.1.-, 1.1.1.1, 1.1.1.284 | ODQ68773.1 or ODQ69736.1 or ODQ73546.1 | -
r_0180: aldehyde dehydrogenase (isoamyl alcohol, NAD) | 3-methylbutanal + H+ + NADH => isoamylol + NAD | mitochondrion | 1.1.1.1 | ODQ68773.1 or ODQ69736.1 | -
r_0182: aldehyde dehydrogenase (isobutyl alcohol, NAD) | H+ + isobutyraldehyde + NADH => isobutanol + NAD | cytoplasm | 1.1.1.-, 1.1.1.1, 1.1.1.284 | ODQ68773.1 or ODQ69736.1 or ODQ73546.1 | -
r_0183: aldehyde dehydrogenase (isobutyl alcohol, NAD) | H+ + isobutyraldehyde + NADH => isobutanol + NAD | mitochondrion | 1.1.1.1 | ODQ68773.1 or ODQ69736.1 | -
r_0186: aldehyde dehydrogenase (tryptophol, NAD) | H+ + indol-3-ylacetaldehyde + NADH => NAD + tryptophol | cytoplasm | 1.1.1.-, 1.1.1.1, 1.1.1.284 | ODQ68773.1 or ODQ69736.1 or ODQ73546.1 | -
r_0187: aldehyde dehydrogenase (tryptophol, NAD) | H+ + indol-3-ylacetaldehyde + NADH => NAD + tryptophol | mitochondrion | 1.1.1.1 | ODQ68773.1 or ODQ69736.1 | -
r_0201: Aminobutyraldehyde dehydrogenase | 4-aminobutanal + H2O + NAD => gamma-aminobutyrate + 2 H+ + NADH | mitochondrion | 1.2.1.5 | ODQ69191.1 or ODQ69510.1 or ODQ70419.1 or ODQ71777.1 or ODQ72007.1 or ODQ73381.1 or ODQ75322.1 | -
r_0443: formaldehyde dehydrogenase | formaldehyde + glutathione + NAD => H+ + NADH + S-formylglutathione | cytoplasm | 1.1.1.-, 1.1.1.1, 1.1.1.284 | ODQ73546.1 | -
r_2242: acyl-CoA oxidase (palmitoleoyl-CoA) | oxygen + palmitoleoyl-CoA(4-) => hydrogen peroxide + trans-2,cis-9-hexadecadienoyl-CoA | peroxisome | 1.3.3.6 | ODQ73567.1 | -
r_2245: acyl-CoA oxidase (oleoyl-CoA) | oleoyl-CoA + oxygen => hydrogen peroxide + trans-2,cis-9-octadecadienoyl-CoA | peroxisome | 1.3.3.6 | ODQ73567.1 | -
r_2283: acetyl-CoA C-acyltransferase (acetyl-CoA) | CoA + acetoacetyl-CoA => 2 acetyl-CoA | peroxisome | 2.3.1.16 | ODQ70042.1 or ODQ73140.1 or ODQ74452.1 or ODQ76795.1 | -
r_2284: acetyl-CoA C-acyltransferase (butanoyl-CoA) | CoA + 3-oxohexanoyl-CoA => acetyl-CoA + butanoyl-CoA | peroxisome | 2.3.1.16 | ODQ70042.1 or ODQ73140.1 or ODQ74452.1 or ODQ76795.1 | -
r_2236: acyl-CoA oxidase (butanoyl-CoA) | oxygen + butanoyl-CoA => hydrogen peroxide + but-2-enoyl-CoA | peroxisome | 1.3.3.6 | ODQ73567.1 | -
r_2285: acetyl-CoA C-acyltransferase (hexanoyl-CoA) | CoA + 3-oxooctanoyl-CoA => acetyl-CoA + hexanoyl-CoA | peroxisome | 2.3.1.16 | ODQ70042.1 or ODQ73140.1 or ODQ74452.1 or ODQ76795.1 | -
r_2237: acyl-CoA oxidase (hexanoyl-CoA) | oxygen + hexanoyl-CoA => hydrogen peroxide + trans-hex-2-enoyl-CoA | peroxisome | 1.3.3.6 | ODQ73567.1 | -
r_2286: acetyl-CoA C-acyltransferase (stearoyl-CoA) | CoA + 3-oxoicosanoyl-CoA => acetyl-CoA + stearoyl-CoA | peroxisome | 2.3.1.16 | ODQ70042.1 or ODQ73140.1 or ODQ74452.1 or ODQ76795.1 | -
r_0124: acyl-CoA oxidase (octadecanoyl-CoA) | oxygen + stearoyl-CoA => hydrogen peroxide + trans-octadec-2-enoyl-CoA | peroxisome | 1.3.3.6 | ODQ73567.1 | -
r_2287: acetyl-CoA C-acyltransferase (icosanoyl-CoA) | CoA + 3-oxodocosanoyl-CoA => acetyl-CoA + icosanoyl-CoA | peroxisome | 2.3.1.16 | ODQ70042.1 or ODQ73140.1 or ODQ74452.1 or ODQ76795.1 | -
r_2239: acyl-CoA oxidase (icosanoyl-CoA) | oxygen + icosanoyl-CoA => hydrogen peroxide + trans-icos-2-enoyl-CoA | peroxisome | 1.3.3.6 | ODQ73567.1 | -
r_2288: acetyl-CoA C-acyltransferase (docosanoyl-CoA) | CoA + 3-oxotetracosanoyl-CoA => acetyl-CoA + docosanoyl-CoA | peroxisome | 2.3.1.16 | ODQ70042.1 or ODQ73140.1 or ODQ74452.1 or ODQ76795.1 | -
r_2240: acyl-CoA oxidase (docosanoyl-CoA) | oxygen + docosanoyl-CoA => hydrogen peroxide + trans-docos-2-enoyl-CoA | peroxisome | 1.3.3.6 | ODQ73567.1 | -
r_2289: acetyl-CoA C-acyltransferase (cis-tetradec-7-enoyl-CoA) | CoA + 3-oxo-cis-hexadec-9-enoyl-CoA => acetyl-CoA + cis-tetradec-7-enoyl-CoA | peroxisome | 2.3.1.16 | ODQ70042.1 or ODQ73140.1 or ODQ74452.1 or ODQ76795.1 | -
r_2243: acyl-CoA oxidase (cis-tetradec-7-enoyl-CoA) | oxygen + cis-tetradec-7-enoyl-CoA => hydrogen peroxide + trans-2,cis-7-tetradecadienoyl-CoA | peroxisome | 1.3.3.6 | ODQ73567.1 | -
r_2290: acetyl-CoA C-acyltransferase (cis-dodec-5-enoyl-CoA) | CoA + 3-oxo-cis-tetradec-7-enoyl-CoA => acetyl-CoA + cis-dodec-5-enoyl-CoA | peroxisome | 2.3.1.16 | ODQ70042.1 or ODQ73140.1 or ODQ74452.1 or ODQ76795.1 | -
r_2244: acyl-CoA oxidase (cis-dodec-5-enoyl-CoA) | oxygen + cis-dodec-5-enoyl-CoA => hydrogen peroxide + trans-2,cis-5-dodecadienoyl-CoA | peroxisome | 1.3.3.6 | ODQ73567.1 | -
r_2291: acetyl-CoA C-acyltransferase (cis-dec-3-enoyl-CoA) | CoA + 3-oxo-cis-dodec-5-enoyl-CoA => acetyl-CoA + cis-dec-3-enoyl-CoA | peroxisome | 2.3.1.16 | ODQ70042.1 or ODQ73140.1 or ODQ74452.1 or ODQ76795.1 | -
r_2292: acetyl-CoA C-acyltransferase (cis-hexadec-7-enoyl-CoA) | CoA + 3-oxo-cis-octadec-9-enoyl-CoA => acetyl-CoA + cis-hexadec-7-enoyl-CoA | peroxisome | 2.3.1.16 | ODQ70042.1 or ODQ73140.1 or ODQ74452.1 or ODQ76795.1 | -
r_2246: acyl-CoA oxidase (cis-hexadec-7-enoyl-CoA) | oxygen + cis-hexadec-7-enoyl-CoA => hydrogen peroxide + trans-2,cis-7-hexadecadienoyl-CoA | peroxisome | 1.3.3.6 | ODQ73567.1 | -
r_2293: acetyl-CoA C-acyltransferase (cis-tetradec-5-enoyl-CoA) | CoA + 3-oxo-cis-hexadec-7-enoyl-CoA => acetyl-CoA + cis-tetradec-5-enoyl-CoA | peroxisome | 2.3.1.16 | ODQ70042.1 or ODQ73140.1 or ODQ74452.1 or ODQ76795.1 | -
r_2247: acyl-CoA oxidase (cis-tetradec-5-enoyl-CoA) | oxygen + cis-tetradec-5-enoyl-CoA => hydrogen peroxide + trans-2,cis-5-tetradecadienoyl-CoA | peroxisome | 1.3.3.6 | ODQ73567.1 | -
r_2294: acetyl-CoA C-acyltransferase (cis-dodec-3-enoyl-CoA) | CoA + 3-oxo-cis-tetradec-5-enoyl-CoA => acetyl-CoA + cis-dodec-3-enoyl-CoA | peroxisome | 2.3.1.16 | ODQ70042.1 or ODQ73140.1 or ODQ74452.1 or ODQ76795.1 | -
y300052: glutaryl-CoA dehydrogenase | glutaryl-CoA + FAD => crotonoyl-CoA + CO2 + FADH2 | mitochondrion | - | ODQ74141.1 and ODQ72966.1 and ODQ76554.1 | -
r_0163: alcohol dehydrogenase (ethanol to acetaldehyde) | ethanol + NAD => acetaldehyde + H+ + NADH | cytoplasm | 1.1.1.1 | ODQ68773.1 or ODQ69736.1 | -
r_0173: aldehyde dehydrogenase (acetaldehyde, NADP) | acetaldehyde + H2O + NADP(+) => acetate + 2 H+ + NADPH | cytoplasm | 1.2.1.4 | ODQ69191.1 or ODQ69510.1 or ODQ70419.1 or ODQ72007.1 or ODQ73381.1 or ODQ75322.1 | -
r_2115: alcohol dehydrogenase, (acetaldehyde to ethanol) | acetaldehyde + H+ + NADH => ethanol + NAD | cytoplasm | 1.1.1.1 | ODQ68773.1 or ODQ69736.1 | -

Genes: ODQ70042.1, ODQ73140.1, ODQ74452.1, ODQ76795.1, ODQ73567.1, ODQ68773.1, ODQ69736.1, ODQ73546.1, ODQ69191.1, ODQ69510.1, ODQ70419.1, ODQ72007.1, ODQ73381.1, ODQ75322.1, ODQ71777.1, ODQ74141.1, ODQ72966.1, ODQ76554.1